One subsystem of AGORA 1.03 Proteus penneri ATCC 35198, a genome-scale metabolic model of Proteus penneri ATCC 35198: 6 reactions and 13 genes.

1. Fucokinase, EC 2.7.1.52
   ATP + L-fucose => ADP + L-Fucose 1-phosphate + H+  (cytosol)
   Genes: g.1703.peg.4228 or g.1703.peg.3532 or g.1703.peg.4101 or g.1703.peg.3434

2. xylose isomerase, EC 5.3.1.5
   D-glucose <=> D-Fructose  (cytosol)
   Genes: g.1703.peg.3278 or (g.1703.peg.2892 or g.1703.peg.2540)

3. Hexokinase (D-Fructose:ATP), EC 2.7.1.1, 2.7.1.4
   ATP + D-Fructose => ADP + D-Fructose 6-phosphate + H+  (cytosol)
   Genes: g.1703.peg.438 or g.1703.peg.237

4. Ketohexokinase, EC 2.7.1.3
   ATP + D-Fructose => ADP + D-Fructose 1-phosphate + H+  (cytosol)
   Genes: g.1703.peg.1793 or g.1703.peg.1580

5. D-Fructose 1-Phosphate D-Glyceraldehyde-3-Phosphate-Lyase, EC 4.1.2.13
   D-Fructose 1-phosphate <=> Dihydroxyacetone phosphate + D-Glyceraldehyde  (cytosol)
   Genes: g.1703.peg.3

6. Triokinase, EC 2.7.1.28
   ATP + D-Glyceraldehyde => ADP + Glyceraldehyde 3-phosphate + H+  (cytosol)
   Genes: g.1703.peg.1503

Subsystem: Fructose and mannose metabolism